One subsystem of Path2Models BMID000000141826, a genome-scale metabolic model of Desulfotomaculum carboxydivorans (strain DSM 14880 / VKM B-2319 / CO-1-SRB): 3 reactions and 2 genes.
The model assigns no subsystems; reactions are grouped by the KEGG pathway of their KEGG reaction, so a group may be only a fragment of its pathway. Arrows are two-way because the pipeline did not curate directions.

- 3-methyl-2-oxobutanoate + L-glutamate ⇌ L-valine zwitterion + 2-oxoglutarate in the intracellular. L-Valine:2-oxoglutarate aminotransferase (EC 2.6.1.42, 2.6.1.6), encoded by Desca_1525 or MetaCyc_GHXC_1583_MONOMER. KEGG R01214.
- 2-oxoglutarate + L-isoleucine zwitterion ⇌ (S)-3-methyl-2-oxovalerate + L-glutamate in the intracellular. L-Isoleucine:2-oxoglutarate aminotransferase (EC 2.6.1.42, 2.6.1.67), encoded by Desca_1525 or MetaCyc_GHXC_1583_MONOMER. KEGG R02199.
- 4-methyl-2-oxopentanoate + L-glutamate ⇌ L-leucine zwitterion + 2-oxoglutarate in the intracellular. L-Leucine:2-oxoglutarate aminotransferase (EC 2.6.1.42, 2.6.1.6, 2.6.1.67), encoded by Desca_1525 or MetaCyc_GHXC_1583_MONOMER. KEGG R01090.

Genes: Desca_1525, MetaCyc_GHXC_1583_MONOMER

Subsystem: Glucosinolate biosynthesis